KBase model GCF_000020025.1: Lipopolysaccharide Biosynthesis / Recycling
Organism: Nostoc punctiforme PCC 73102
10 reactions.
The model file names no subsystems; reactions are grouped by the subsystem or pathway that their identifiers have in BiGG, VMH, KEGG or MetaCyc, so a group may be only a fragment of its pathway.

- ATP + heptosyl-heptosyl-kdo2-lipidA -> ADP + 4 H+ + phospho-heptosyl-heptosyl-kdo2-lipidA in the cytosol. LPS heptose kinase I (LPS core synthesis), no gene assigned.
- ADP-L-glycero-D-manno-heptose + phospho-heptosyl-heptosyl-kdo2-lipidA -> ADP + heptosyl-phospho-heptosyl-heptosyl-kdo2-lipidA in the cytosol. heptosyltransferase III (LPS core synthesis), no gene assigned.
- ATP + heptosyl-phospho-heptosyl-heptosyl-kdo2-lipidA -> ADP + H+ + phospho-heptosyl-phospho-heptosyl-heptosyl-kdo2-lipidA in the cytosol. LPS heptose kinase II (LPS core synthesis), no gene assigned.
- CMP-KDO + phospho-heptosyl-phospho-heptosyl-heptosyl-kdo2-lipidA -> CMP + H+ + kdo-phospho-heptosyl-phospho-heptosyl-heptosyl-kdo2-lipidA in the cytosol. 3-deoxy-D-manno-octulosonic acid transferase III (LPS core biosynthesis), no gene assigned.
- 4 H+ + dTDP-rhamnose + kdo-phospho-heptosyl-phospho-heptosyl-heptosyl-kdo2-lipidA -> dTDP + inner core oligosaccharide lipid A in the cytosol. rhamnosyltransferase I (LPS core biosynthesis), no gene assigned.
- UDP-glucose + inner core oligosaccharide lipid A -> UDP + 4 H+ + glucosyl-inner core oligosaccharide lipid A in the cytosol. glucosyltransferase I (LPS core synthesis), no gene assigned.
- UDP-glucose + glucosyl-inner core oligosaccharide lipid A -> UDP + galactosyl-glucosyl-inner core oligosaccharide lipid A in the cytosol. galactosyltransferase I (LPS core synthesis), no gene assigned.
- UDP-glucose + galactosyl-glucosyl-inner core oligosaccharide lipid A -> UDP + glucosyl-galactosyl-glucosyl-inner core oligosaccharide lipid A in the cytosol. glucosyltransferase II (LPS core synthesis), no gene assigned.
- UDP-glucose + glucosyl-galactosyl-glucosyl-inner core oligosaccharide lipid A -> UDP + glucosyl-glucosyl-galactosyl-glucosyl-inner core oligosaccharide lipid A in the cytosol. glucosyltransferase III (LPS core synthesis), no gene assigned.
- ADP-L-glycero-D-manno-heptose + glucosyl-glucosyl-galactosyl-glucosyl-inner core oligosaccharide lipid A -> ADP + core oligosaccharide lipid A in the cytosol. heptosyltransferase IV (LPS core synthesis), no gene assigned.